# Cardiolipin Biosynthesis CL(i-14:0/17:0/a-25:0/a-25:0) (SMP0317568, PW323235)

Organism: Mus musculus
Category: Metabolite Pathway / Metabolic
Propagated by homology from PW239261

## Description
Cardiolipin (CL) is an important component of the inner mitochondrial membrane where it constitutes about 20% of the total lipid composition. It is essential for the optimal function of numerous enzymes that are involved in mitochondrial energy metabolism (Wikipedia). Cardiolipin biosynthesis occurs mainly in the mitochondria, but there also exists an alternative synthesis route for CDP-diacylglycerol that takes place in the endoplasmic reticulum. This second route may supplement this pathway. All membrane-localized enzymes are coloured dark green in the image. First, dihydroxyacetone phosphate (or glycerone phosphate) from glycolysis is used by the cytosolic enzyme glycerol-3-phosphate dehydrogenase [NAD(+)] to synthesize sn-glycerol 3-phosphate. Second, the mitochondrial outer membrane enzyme glycerol-3-phosphate acyltransferase esterifies an acyl-group to the sn-1 position of sn-glycerol 3-phosphate to form 1-acyl-sn-glycerol 3-phosphate (lysophosphatidic acid or LPA). Third, the enzyme 1-acyl-sn-glycerol-3-phosphate acyltransferase converts LPA into phosphatidic acid (PA or 1,2-diacyl-sn-glycerol 3-phosphate) by esterifying an acyl-group to the sn-2 position of the glycerol backbone. PA is then transferred to the inner mitochondrial membrane to continue cardiolipin synthesis. Fourth, magnesium-dependent phosphatidate cytidylyltransferase catalyzes the conversion of PA into CDP-diacylglycerol. Fifth, CDP-diacylglycerol--glycerol-3-phosphate 3-phosphatidyltransferase synthesizes phosphatidylglycerophosphate (PGP). Sixth, phosphatidylglycerophosphatase and protein-tyrosine phosphatase dephosphorylates PGP to form phosphatidylglycerol (PG). Last, cardiolipin synthase catalyzes the synthesis of cardiolipin by transferring a phosphatidyl group from a second CDP-diacylglycerol to PG. It requires a divalent metal cation cofactor.

## Reactions among these elements
1. Dihydroxyacetone phosphate + NADH => Glycerol 3-phosphate + NAD; catalyst: Glycerol-3-phosphate dehydrogenase [NAD(+)], cytoplasmic (Gpd1)
2. Isotetradecanoyl-CoA + Glycerol 3-phosphate => Coenzyme A + LysoPA(i-14:0/0:0); catalyst: Glycerol-3-phosphate acyltransferase

## Proteins
Glycerol-3-phosphate dehydrogenase [NAD(+)], cytoplasmic (Gpd1, P13707); Glycerol-3-phosphate dehydrogenase [NAD(+)], cytoplasmic (Gpd1, Q5DTS5); 1-Acyl-sn-glycerol-3-phosphate acyltransferase epsilon (Agpat5, Q9D1E8); 1-acyl-sn-glycerol-3-phosphate acyltransferase epsilon (Agpat5, Q8CGN6); Phosphatidate cytidylyltransferase 2 (Cds2, Q99L43); Phosphatidate cytidylyltransferase 2 (Cds2, Q6NSU1); CDP-diacylglycerol--glycerol-3-phosphate 3-phosphatidyltransferase, mitochondrial (Pgs1, Q8BHF7); CDP-diacylglycerol--glycerol-3-phosphate 3-phosphatidyltransferase, mitochondrial (Pgs1, Q8R4R7); Phosphatidylglycerophosphatase and protein-tyrosine phosphatase 1 (Ptpmt1, Q66GT5); Phosphatidylglycerophosphatase and protein-tyrosine phosphatase 1 (Ptpmt1, Q9D622); Glycerol-3-phosphate acyltransferase; Cardiolipin synthase

## Genes in the diagram
Gpam, Crls1

## Metabolites
CDP-DG(a-25:0/a-25:0); Coenzyme A; Cytidine monophosphate; Cytidine triphosphate; Dihydroxyacetone phosphate; Glycerol 3-phosphate; Heptadecanoyl-CoA; Hydrogen Ion; Isotetradecanoyl-CoA; LysoPA(i-14:0/0:0); NAD; NADH; PG(16:0/16:0); Phosphate; Pyrophosphate; Water

## References
PMID 3027100, PMID 3755721, PMID 3015943, PMID 1721057, PMID 16682971, PMID 16141072